Model Exported from COBRA Toolbox (hongzhonglu/yeast_GEM_multi_omics_analysis): Amino sugar and nucleotide sugar metabolism
Organism: Saccharomyces cerevisiae S288C
5 reactions and 7 genes.

1. chitin synthase
   UDP-N-acetyl-alpha-D-glucosamine -> chitin + H+ + UDP  (cytoplasm)
   Genes: CHS3 [YBR023C] or CHS2 [YBR038W] or CHS1 [YNL192W]

2. glucosamine-6-phosphate deaminase
   alpha-D-glucosamine 6-phosphate + H2O -> ammonium + D-fructose 6-phosphate  (cytoplasm)

3. N-acetylglucosamine-6-phosphate synthase
   acetyl-CoA + alpha-D-glucosamine 6-phosphate -> CoA + H+ + N-acetyl-D-glucosamine 6-phosphate  (cytoplasm)
   Genes: GNA1 [YFL017C]
   Note: alternative MetaNetX ID MNXR124394 (PR #220) | rxnDirection curated (PR #227)

4. NADH:ferricytochrome-b5 oxidoreductase
   NADH + 2 Ferricytochrome b5 <-> H+ + NAD + 2 Ferrocytochrome b5  (cytoplasm)
   Genes: CBR1 [YIL043C] or PGA3 [YML125C]
   Note: added after new annotation (PR #142)

5. NADH-cytochrome b5 reductase 1 (EC 1.6.2.2) (Microsomal cytochrome b reductase) (P35)
   NADH + 2 Ferricytochrome b5 <-> H+ + NAD + 2 Ferrocytochrome b5  (cytoplasm)
   Genes: CBR1 [YIL043C] or MCR1 [YKL150W] or PGA3 [YML125C]
   Note: added after new annotation (PR #142)

Genes: CHS3, CHS2, CHS1, GNA1, CBR1, PGA3, MCR1